Glyoxylate and dicarboxylate metabolism - Escherichia coli O7:K1 IAI39 (ExPEC)
KEGG pathway ect00630
Organism: Escherichia coli O7:K1 IAI39 (ExPEC) (Prokaryotes > Bacteria > Enterobacteria > Escherichia)
The steps and any description are KEGG's general ones. This genome's genes are matched to them by orthology.
Class: Metabolism > Carbohydrate metabolism

[Glyoxylate cycle (module M00012, complete in this genome)]
1. Acetyl-CoA + Oxaloacetate <=> Citrate. Citrate + CoA <=> Acetyl-CoA + H2O + Oxaloacetate (R00351, EC 2.3.3.1, 2.3.3.5). Catalysed by citrate synthase: gltA (ECIAI39_0677); 2-methylcitrate synthase: prpC (ECIAI39_0347).
2. Citrate <=> cis-Aconitate. Citrate <=> cis-Aconitate + H2O (R01325, EC 4.2.1.3). Catalysed by aconitate hydratase 2 / 2-methylisocitrate dehydratase: acnB (ECIAI39_0118); aconitate hydratase A / 2-methylisocitrate dehydratase: acnA (ECIAI39_1617).
3. cis-Aconitate <=> Isocitrate. Isocitrate <=> cis-Aconitate + H2O (R01900, EC 4.2.1.3). Catalysed by aconitate hydratase 2 / 2-methylisocitrate dehydratase: acnB; aconitate hydratase A / 2-methylisocitrate dehydratase: acnA.
4. Isocitrate => Glyoxylate. Isocitrate <=> Succinate + Glyoxylate (R00479, EC 4.1.3.1). Catalysed by isocitrate/methylisocitrate lyase: aceA (ECIAI39_4401).
5. Acetyl-CoA + Glyoxylate <=> (S)-Malate. (S)-Malate + CoA <=> Acetyl-CoA + H2O + Glyoxylate (R00472, EC 2.3.3.9). Catalysed by malate synthase: glcB (ECIAI39_3463), aceB (ECIAI39_4400).
6. (S)-Malate <=> Oxaloacetate. (S)-Malate + NAD+ <=> Oxaloacetate + NADH + H+ (R00342, EC 1.1.1.37). Catalysed by malate dehydrogenase: mdh (ECIAI39_3727).

[Further reactions]
Acetyl-CoA => Acetoacetyl-CoA. 2 Acetyl-CoA <=> CoA + Acetoacetyl-CoA (R00238, EC 2.3.1.9). Catalysed by acetyl-CoA C-acetyltransferase: atoB (ECIAI39_2362), yqeF (ECIAI39_3264).
(R)-Methylmalonyl-CoA <=> Succinyl-CoA (R00833, EC 5.4.99.2). Catalysed by methylmalonyl-CoA mutase: yliK (ECIAI39_3331).
2-Phosphoglycolate => Glycolate. 2-Phosphoglycolate + H2O <=> Glycolate + Orthophosphate (R01334, EC 3.1.3.18). Catalysed by phosphoglycolate phosphatase: gph (ECIAI39_3863).
Glycolate + Oxygen <=> Glyoxylate + Hydrogen peroxide (R00475, EC 1.1.3.15). Catalysed by glycolate dehydrogenase FAD-linked subunit: glcD (ECIAI39_3467); glycolate dehydrogenase FAD-binding subunit: glcE (ECIAI39_3466); glycolate dehydrogenase iron-sulfur subunit: glcF (ECIAI39_3465).
Hydrogen peroxide => Oxygen. 2 Hydrogen peroxide <=> Oxygen + 2 H2O (R00009, EC 1.11.1.6). Catalysed by catalase: katE (ECIAI39_1322).
Glycine => L-Serine. 5,10-Methylenetetrahydrofolate + Glycine + H2O <=> Tetrahydrofolate + L-Serine (R00945, EC 2.1.2.1). Catalysed by glycine hydroxymethyltransferase: glyA (ECIAI39_2754).
Hydroxypyruvate => D-Glycerate. D-Glycerate + NAD+ <=> Hydroxypyruvate + NADH + H+ (R01388, EC 1.1.1.81). Catalysed by glyoxylate/hydroxypyruvate/2-ketogluconate reductase: tiaE (ECIAI39_4061); glyoxylate/hydroxypyruvate reductase: ycdW (ECIAI39_2130).
Hydroxypyruvate => D-Glycerate. D-Glycerate + NADP+ <=> Hydroxypyruvate + NADPH + H+ (R01392, EC 1.1.1.79, 1.1.1.81). Catalysed by glyoxylate/hydroxypyruvate/2-ketogluconate reductase: tiaE; glyoxylate/hydroxypyruvate reductase: ycdW.
Glycine => Ammonia. Glycine + Tetrahydrofolate + NAD+ <=> 5,10-Methylenetetrahydrofolate + Ammonia + CO2 + NADH + H+ (R01221, EC 1.4.1.27). Catalysed by glycine cleavage system P protein (glycine dehydrogenase): gcvP (ECIAI39_3318); dihydrolipoyl dehydrogenase: lpd (ECIAI39_0116); glycine cleavage system T protein (aminomethyltransferase): gcvT (ECIAI39_3320); glycine cleavage system H protein: gcvH (ECIAI39_3319).
L-Glutamate => L-threo-3-Methylaspartate. L-threo-3-Methylaspartate <=> L-Glutamate (R00262, EC 5.4.99.1). Catalysed by methylaspartate mutase sigma subunit: ECIAI39_0704; methylaspartate mutase epsilon subunit: ECIAI39_0702.
L-threo-3-Methylaspartate => Mesaconate. L-threo-3-Methylaspartate <=> Mesaconate + Ammonia (R03696, EC 4.3.1.2). Catalysed by methylaspartate ammonia-lyase: ECIAI39_0701.
Formate <=> CO2. Formate + NAD+ <=> H+ + CO2 + NADH (R00519, EC 1.17.1.9). Catalysed by formate dehydrogenase major subunit: fdoG (ECIAI39_3104); formate dehydrogenase iron-sulfur subunit: fdoH (ECIAI39_3106); formate dehydrogenase subunit gamma: fdoI (ECIAI39_3107).
Oxalyl-CoA => Formyl-CoA. Oxalyl-CoA <=> Formyl-CoA + CO2 (R01908, EC 4.1.1.8). Catalysed by oxalyl-CoA decarboxylase: oxc (ECIAI39_2516).
Formyl-CoA => Oxalyl-CoA + Formate. Formyl-CoA + Oxalate <=> Formate + Oxalyl-CoA (R07290, EC 2.8.3.16). Catalysed by formyl-CoA transferase: frc (ECIAI39_2517).
Glycolate <=> Glyoxylate. Glycolate + NADP+ <=> Glyoxylate + NADPH + H+ (R00465, EC 1.1.1.79). Catalysed by glyoxylate/hydroxypyruvate/2-ketogluconate reductase: tiaE; glyoxylate/hydroxypyruvate reductase: ycdW.
Glycolate => Glyoxylate. Glycolate + Acceptor <=> Glyoxylate + Reduced acceptor (R00476, EC 1.1.99.14). Catalysed by glycolate dehydrogenase FAD-linked subunit: glcD; glycolate dehydrogenase FAD-binding subunit: glcE; glycolate dehydrogenase iron-sulfur subunit: glcF.
L-Glutamate => L-Glutamine. ATP + L-Glutamate + Ammonia <=> ADP + Orthophosphate + L-Glutamine (R00253, EC 6.3.1.2). Catalysed by glutamine synthetase: glnA (ECIAI39_3131).
D-Glycerate <=> 2-Hydroxy-3-oxopropanoate. D-Glycerate + NAD+ <=> 2-Hydroxy-3-oxopropanoate + NADH + H+ (R01745, EC 1.1.1.60). Catalysed by 2-hydroxy-3-oxopropionate reductase: garR (ECIAI39_3624).
D-Glycerate <=> 2-Hydroxy-3-oxopropanoate. D-Glycerate + NADP+ <=> 2-Hydroxy-3-oxopropanoate + NADPH + H+ (R01747, EC 1.1.1.60). Catalysed by 2-hydroxy-3-oxopropionate reductase: garR.
D-Glycerate => 2-Phospho-D-glycerate. D-Glycerate + ATP <=> 2-Phospho-D-glycerate + ADP (R08572, EC 2.7.1.165). Catalysed by glycerate 2-kinase: glxK (ECIAI39_0477), garK (ECIAI39_3623).
Acetate => Acetyl-CoA. ATP + Acetate + CoA <=> AMP + Diphosphate + Acetyl-CoA (R00235, EC 6.2.1.1). Catalysed by acetyl-CoA synthetase: acs (ECIAI39_4491).
(R,R)-Tartaric acid <=> Oxaloacetate. (R,R)-Tartaric acid <=> Oxaloacetate + H2O (R00339, EC 4.2.1.32). Catalysed by L(+)-tartrate dehydratase alpha subunit: ttdA (ECIAI39_3557); L(+)-tartrate dehydratase beta subunit: ttdB (ECIAI39_3558).
4-Hydroxy-2-oxoglutarate <=> Pyruvate + Glyoxylate (R00470, EC 4.1.3.42). Catalysed by 2-dehydro-3-deoxyphosphogluconate aldolase / (4S)-4-hydroxy-2-oxoglutarate aldolase: eda (ECIAI39_1200).
N-Formylderivatives => Formate. 10-Formyltetrahydrofolate + H2O <=> Formate + Tetrahydrofolate (R00944, EC 3.5.1.10). Catalysed by formyltetrahydrofolate deformylase: purU (ECIAI39_1567).
Ethylene glycol <=> Glycolaldehyde. Ethylene glycol + NAD+ <=> Glycolaldehyde + NADH + H+ (R01781, EC 1.1.1.77). Catalysed by lactaldehyde reductase: fucO (ECIAI39_3221).
meso-Tartaric acid <=> 2-Hydroxy-3-oxosuccinate. meso-Tartaric acid + NAD+ <=> 2-Hydroxy-3-oxosuccinate + NADH + H+ (R02545, EC 1.1.1.93). Catalysed by tartrate dehydrogenase/decarboxylase / D-malate dehydrogenase: yeaU (ECIAI39_1253).
(R,R)-Tartaric acid <=> 2-Hydroxy-3-oxosuccinate. (R,R)-Tartaric acid + NAD+ <=> 2-Hydroxy-3-oxosuccinate + NADH + H+ (R06180, EC 1.1.1.93). Catalysed by tartrate dehydrogenase/decarboxylase / D-malate dehydrogenase: yeaU.

[Modules complete in this genome]
Glyoxylate cycle (M00012)
Glycine cleavage system (M00621)
